One subsystem of bin_016 (David-Lee86/min-com-choc), a genome-scale metabolic model of an organism or community that the file does not name: 3 reactions and 2 genes.

- UDP-N-acetyl-α-D-muramoyl-L-alanyl-γ-D-glutamyl-meso-2,6-diaminopimeloyl-D-alanyl-D-alanine + di-trans,octa-cis-undecaprenyl phosphate => Und-PP-Mur2Ac-L-Ala-γ-D-Glu-DAP-D-Ala-D-Ala + UMP in the cytosol. UDP-N-acetylmuramoyl-L-alanyl-D-glutamyl-meso-2,6-diaminopimelyl-D-alanyl-D-alanine:undecaprenyl-phosphate transferase, encoded by bin_016_contig19_28014_28811_-.
- Und-PP-Mur2Ac-L-Ala-γ-D-Glu-DAP-D-Ala-D-Ala + UDP-N-acetyl-α-D-glucosamine => H+ + β-D-GlcNAc-(1→4)-Mur2Ac(oyl-L-Ala-γ-D-Glu-DAP-D-Ala-D-Ala)-PP-Und + UDP in the cytosol. UDP-N-acetyl-D-glucosamine:N-acetylmuramoyl-L-alanyl-D-glutamyl-meso-2,6-diaminopimelyl-D-alanyl-D-alanine-diphosphoundecaprenol 4-β-N-acetylglucosaminlytransferase, encoded by bin_016_contig19_25530_26621_-.
- β-D-GlcNAc-(1→4)-Mur2Ac(oyl-L-Ala-γ-D-Glu-DAP-D-Ala-D-Ala)-PP-Und [cytosol] + H+ [extracellular] => β-D-GlcNAc-(1→4)-Mur2Ac(oyl-L-Ala-γ-D-Glu-DAP-D-Ala-D-Ala)-PP-Und [extracellular] + H+ [cytosol]. lipid II flippase, no gene assigned.

Genes: bin_016_contig19_25530_26621_-, bin_016_contig19_28014_28811_-

Subsystem: peptidoglycan biosynthesis I (meso-diaminopimelate containing)